# De Novo Triacylglycerol Biosynthesis TG(8:0/i-12:0/i-16:0) (SMP0110293, PW111336)

Organism: Bos taurus
Category: Metabolic
Propagated by homology from PW038441

## Description
A triglyceride (TG, triacylglycerol, TAG, or triacylglyceride) is an ester derived from glycerol and three fatty acids. Triglycerides are the main constituents of body fat in humans and other animals, as well as vegetable fat. They are also present in the blood to enable the bidirectional transference of adipose fat and blood glucose from the liver, and are a major component of human skin oils (Wikipedia). De novo biosynthesis of triglycerides is also known as the phosphatidic acid pathway, and it is mainly associated with the liver and adipose tissue. All membrane-localized enzymes are coloured dark green in the image. First, dihydroxyacetone phosphate (or glycerone phosphate) from glycolysis is used by the cytosolic enzyme glycerol-3-phosphate dehydrogenase [NAD(+)] to synthesize sn-glycerol 3-phosphate. Second, the mitochondrial outer membrane enzyme glycerol-3-phosphate acyltransferase esterifies an acyl-group to the sn-1 position of sn-glycerol 3-phosphate to form 1-acyl-sn-glycerol 3-phosphate (lysophosphatidic acid or LPA). The next three steps are localized to the endoplasmic reticulum membrane. The enzyme 1-acyl-sn-glycerol-3-phosphate acyltransferase converts LPA into phosphatidic acid (1,2-diacyl-sn-glycerol 3-phosphate) by esterifying an acyl-group to the sn-2 position of the glycerol backbone. Next, magnesium-dependent phosphatidate phosphatase catalyzes the conversion of phosphatidic acid into diacylglycerol. Last, the enzyme diacylglycerol O-acyltransferase synthesizes triacylglycerol from diacylglycerol and a fatty acyl-CoA.

## Steps
1. NADH + Dihydroxyacetone phosphate + Hydrogen Ion => NAD + Glycerol 3-phosphate; enzyme: Glycerol-3-phosphate dehydrogenase [NAD(+)], cytoplasmic (GPD1)
2. Octanoyl-CoA + Glycerol 3-phosphate => Coenzyme A + LPA(8:0/0:0); enzyme: Dihydroxyacetone phosphate acyltransferase (GNPAT)
3. Transport: LPA(8:0/0:0) [Mitochondrial Outer Membrane] => LPA(8:0/0:0) [Endoplasmic Reticulum Membrane]
4. LPA(8:0/0:0) + Isododecanoyl-CoA => Coenzyme A + PA(8:0/i-12:0); enzyme: 1-acyl-sn-glycerol-3-phosphate acyltransferase alpha (AGPAT1)
5. Water + PA(8:0/i-12:0) => DG(8:0/i-12:0/0:0) + Phosphate; enzyme: Lipin 1 (LPIN1)
6. Isohexadecanoyl-CoA + DG(8:0/i-12:0/0:0) => Coenzyme A + TG(8:0/i-12:0/i-16:0); enzyme: Diacylglycerol O-acyltransferase 1 (DGAT1)

## Linked pathways
Glycolysis via Dihydroxyacetone phosphate

## Proteins
Glycerol-3-phosphate dehydrogenase [NAD(+)], cytoplasmic (GPD1, Q5EA88); Dihydroxyacetone phosphate acyltransferase (GNPAT, A4IF87); Lipin 1 (LPIN1, E1BPE8); Diacylglycerol O-acyltransferase 1 (DGAT1, Q8MK44); 1-acyl-sn-glycerol-3-phosphate acyltransferase alpha (AGPAT1, Q95JH2)

## Metabolites
Coenzyme A; DG(8:0/i-12:0/0:0); Dihydroxyacetone phosphate; Glycerol 3-phosphate; Hydrogen Ion; Isododecanoyl-CoA; Isohexadecanoyl-CoA; LPA(8:0/0:0); NAD; NADH; Octanoyl-CoA; PA(8:0/i-12:0); Phosphate; TG(8:0/i-12:0/i-16:0); Water

## References
PMID 8944226